One subsystem of SRR9222056.asm1 (Gibbons-Lab/2021_microbiome_course_data), a genome-scale metabolic model of an organism or community that the file does not name: 10 reactions and 9 genes.
The model file names no subsystems; reactions are grouped by the subsystem or pathway that their identifiers have in BiGG, VMH, KEGG or MetaCyc, so a group may be only a fragment of its pathway.

- H2O + Lactose-6-phosphate <-> D-Galactose 6-phosphate + Beta-D-Glucose in the cytosol. 6-phospho-beta-galactosidase, encoded by k79_143_2.
- ATP + Beta-D-Glucose -> ADP + Beta D glucose 6 phosphate + H+ in the cytosol. ATP D-glucose 6-phosphotransferase, encoded by k79_95_95.
- Arbutin 6-phosphate + H2O -> Beta D glucose 6 phosphate + Hydroquinone in the cytosol. Arbutin 6-phosphate glucohydrolase, encoded by k79_103_105.
- N-Acetyl-D-mannosamine + ATP -> N-Acetyl-D-mannosamine 6-phosphate + ADP + H+ in the cytosol. N-acetyl-D-mannosamine kinase, encoded by k79_158_17.
- Alpha D-glucose <-> D-Glucose in the cytosol. Aldose 1-epimerase (EC 5.1.3.3), encoded by k79_71_52. MetaNetX MNXR137960.
- ATP + D-Glucose -> ADP + D-Glucose 6-phosphate + H+ in the cytosol. Hexokinase (D-glucose:ATP), encoded by k79_95_95.
- ATP + D-Fructose -> ADP + D-Fructose 6-phosphate + H+ in the cytosol. Hexokinase (D-fructose:ATP), encoded by k79_121_47.
- 2-Phosphoglycolate + H2O -> Glycolate + Phosphate in the cytosol. Phosphoglycolate phosphatase, encoded by k79_41_13.
- ATP + D-Ribose -> ADP + Alpha-D-Ribose 5-phosphate + H+ in the cytosol. Ribokinase reversible, encoded by k79_118_15.
- ATP + D-Tagatose 6-phosphate -> ADP + D-Tagatose 1,6-biphosphate + H+ in the cytosol. Tagatose-6-phosphate kinase, encoded by k79_159_29.

Genes: k79_143_2, k79_103_105, k79_158_17, k79_95_95, k79_71_52, k79_121_47, k79_41_13, k79_118_15, k79_159_29

Subsystem: Carbohydrate Metabolism